Valine, leucine and isoleucine degradation - Pseudomonas sp. Lz4W
KEGG pathway pslz00280
Organism: Pseudomonas sp. Lz4W (Prokaryotes > Bacteria > other Gammaproteobacteria > Pseudomonas)
Projected from a reference pathway through KEGG orthologs, so not all of it need apply to this organism.
Only part of this genome's gene assignments is listed here.
Class: Metabolism > Amino acid metabolism

Reactions
* L-Leucine <=> 4-Methyl-2-oxopentanoate. L-Leucine + 2-Oxoglutarate <=> 4-Methyl-2-oxopentanoate + L-Glutamate (R01090, EC 2.6.1.42). Catalysed by branched-chain amino acid aminotransferase: B195_020595.
* L-Leucine <=> 4-Methyl-2-oxopentanoate. L-Leucine + H2O + NAD+ <=> 4-Methyl-2-oxopentanoate + Ammonia + NADH + H+ (R01088, EC 1.4.1.9). Catalysed by leucine dehydrogenase: B195_018190.
* 2-Methylacetoacetyl-CoA => Propanoyl-CoA + Acetyl-CoA. Propanoyl-CoA + Acetyl-CoA <=> CoA + 2-Methylacetoacetyl-CoA (R00927, EC 2.3.1.16). Catalysed by acetyl-CoA acyltransferase: B195_009500.
* Acetyl-CoA <=> Acetoacetyl-CoA. 2 Acetyl-CoA <=> CoA + Acetoacetyl-CoA (R00238, EC 2.3.1.16). Catalysed by acetyl-CoA acyltransferase: B195_009500.
* L-Valine <=> 3-Methyl-2-oxobutanoic acid. L-Valine + 2-Oxoglutarate <=> 3-Methyl-2-oxobutanoic acid + L-Glutamate (R01214, EC 2.6.1.42). Catalysed by branched-chain amino acid aminotransferase: B195_020595.
* L-Valine <=> 3-Methyl-2-oxobutanoic acid. L-Valine + H2O + NAD+ <=> 3-Methyl-2-oxobutanoic acid + Ammonia + NADH + H+ (R01434, EC 1.4.1.9). Catalysed by leucine dehydrogenase: B195_018190.
* L-Isoleucine <=> (S)-3-Methyl-2-oxopentanoic acid. L-Isoleucine + 2-Oxoglutarate <=> (S)-3-Methyl-2-oxopentanoic acid + L-Glutamate (R02199, EC 2.6.1.42). Catalysed by branched-chain amino acid aminotransferase: B195_020595.
* L-3-Aminoisobutanoate <=> (S)-Methylmalonate semialdehyde. L-Alanine + (S)-Methylmalonate semialdehyde <=> Pyruvate + L-3-Aminoisobutanoate (R04187, EC 2.6.1.18). Catalysed by beta-alanine--pyruvate transaminase: B195_019625.
